Murein Biosynthesis in an organism or community that the file does not name
Subsystem of P3_H7 (Mvgnu/glyclact), a genome-scale metabolic model of an organism or community that the file does not name. It holds 11 reactions and 9 genes.
The model file names no subsystems; reactions are grouped by the subsystem or pathway that their identifiers have in BiGG, VMH, KEGG or MetaCyc, so a group may be only a fragment of its pathway.

1. Murein D,D-carboxypeptidase (murein5p3p) (periplasm) (MDDCP5pp), EC 3.4.16.4
   H2O + Two linked disacharide pentapeptide and tripeptide murein units (uncrosslinked, middle of chain) → D-Alanine + Two linked disacharide tetrapeptide and tripeptide murein units (uncrosslinked, middle of chain)  (periplasm)
   Genes: NDCMDGGI_00096 or NDCMDGGI_00726 or NDCMDGGI_00977 or NDCMDGGI_01200

2. Murein L,D-carboxypeptidase (murein4p3p) (periplasm) (MLDCP2Bpp), EC 3.4.17.13
   H2O + Two linked disacharide tetrapeptide and tripeptide murein units (uncrosslinked, middle of chain) → D-Alanine + Two linked disacharide tripeptide murein units (uncrosslinked, middle of chain)  (periplasm)

3. Murein polymerizing transglycosylase (MPTG)
   2 Undecaprenyl-diphospho-N-acetylmuramoyl-(N-acetylglucosamine)-L-ala-D-glu-meso-2,6-diaminopimeloyl-D-ala-D-ala [cytosol] → 2 H+ [cytosol] + Two linked disacharide pentapeptide murein units (uncrosslinked, middle of chain) [periplasm] + 2 Undecaprenyl diphosphate [cytosol]
   Genes: NDCMDGGI_00558 or NDCMDGGI_02741 or NDCMDGGI_02908 or (NDCMDGGI_00497 and NDCMDGGI_00558)

4. Murein crosslinking transpeptidase 1A:(A2pm->D-ala) (periplasm) (MCTP1App)
   Two linked disacharide pentapeptide murein units (uncrosslinked, middle of chain) → D-Alanine + Two disacharide linked murein units, pentapeptide crosslinked tetrapeptide (A2pm->D-ala) (middle of chain)  (periplasm)
   Genes: NDCMDGGI_00496 or NDCMDGGI_02908

5. Murein D,D-carboxypeptidase (murein5px4p) (periplasm) (MDDCP1pp), EC 3.4.16.4
   H2O + Two disacharide linked murein units, pentapeptide crosslinked tetrapeptide (A2pm->D-ala) (middle of chain) → D-Alanine + Two disacharide linked murein units, tetrapeptide corsslinked tetrapeptide (A2pm->D-ala) (middle of chain)  (periplasm)
   Genes: NDCMDGGI_00096 or NDCMDGGI_00726 or NDCMDGGI_00977 or NDCMDGGI_01200

6. Murein crosslinking transpeptidase 1B:(A2pm->A2pm) (periplasm) (MCTP1Bpp)
   Two linked disacharide pentapeptide murein units (uncrosslinked, middle of chain) → D-Alanyl-D-alanine + Two disacharide linked murein units, pentapeptide corsslinked tripeptide (A2pm->A2pm) (middle of chain)  (periplasm)
   Genes: NDCMDGGI_00496

7. Murein D,D-carboxypeptidase (murein5p5p) (periplasm) (MDDCP3pp), EC 3.4.16.4
   H2O + Two linked disacharide pentapeptide murein units (uncrosslinked, middle of chain) → D-Alanine + Two linked disacharide pentapeptide and tetrapeptide murein units (uncrosslinked, middle of chain)  (periplasm)
   Genes: NDCMDGGI_00096 or NDCMDGGI_00726 or NDCMDGGI_00977 or NDCMDGGI_01200

8. Murein D,D-carboxypeptidase (murein5p4p) (periplasm) (MDDCP4pp), EC 3.4.16.4
   H2O + Two linked disacharide pentapeptide and tetrapeptide murein units (uncrosslinked, middle of chain) → D-Alanine + Two linked disacharide tetrapeptide murein units (uncrosslinked, middle of chain)  (periplasm)
   Genes: NDCMDGGI_00096 or NDCMDGGI_00726 or NDCMDGGI_00977 or NDCMDGGI_01200

9. Murein polymerizing transglycosylase 2 (three linked units) (MPTG2)
   Two linked disacharide pentapeptide murein units (uncrosslinked, middle of chain) [periplasm] + Undecaprenyl-diphospho-N-acetylmuramoyl-(N-acetylglucosamine)-L-ala-D-glu-meso-2,6-diaminopimeloyl-D-ala-D-ala [cytosol] → H+ [cytosol] + Three linked disacharide pentapeptide murein units (uncrosslinked, middle of chain) [periplasm] + Undecaprenyl diphosphate [cytosol]
   Genes: NDCMDGGI_00558 or (NDCMDGGI_00497 and NDCMDGGI_00558)

10. Murein crosslinking transpeptidase 1A:(A2pm->D-ala) (periplasm) (MCTP2App)
   Three linked disacharide pentapeptide murein units (uncrosslinked, middle of chain) → 2 D-Alanine + Three disacharide linked murein units (pentapeptide crosslinked tetrapeptide (A2pm->D-ala) tetrapeptide corsslinked tetrapeptide (A2pm->D-ala)) (middle of chain)  (periplasm)
   Genes: NDCMDGGI_00496 or NDCMDGGI_02908

11. Murein D,D-carboxypeptidase (murein5px4px4p) (periplasm) (MDDCP2pp), EC 3.4.16.4
   H2O + Three disacharide linked murein units (pentapeptide crosslinked tetrapeptide (A2pm->D-ala) tetrapeptide corsslinked tetrapeptide (A2pm->D-ala)) (middle of chain) → D-Alanine + Three disacharide linked murein units (tetrapeptide crosslinked tetrapeptide (A2pm->D-ala) & tetrapeptide corsslinked tetrapeptide (A2pm->D-ala)) (middle of chain)  (periplasm)
   Genes: NDCMDGGI_00096 or NDCMDGGI_00726 or NDCMDGGI_00977 or NDCMDGGI_01200

Genes: NDCMDGGI_00496, NDCMDGGI_02908, NDCMDGGI_00096, NDCMDGGI_00726, NDCMDGGI_00977, NDCMDGGI_01200, NDCMDGGI_00558, NDCMDGGI_02741, NDCMDGGI_00497